One subsystem of Path2Models BMID000000140745, a genome-scale metabolic model of Vibrio cholerae serotype O1 (strain MJ-1236): 19 reactions and 18 genes.
The model assigns no subsystems; reactions are grouped by the KEGG pathway of their KEGG reaction, so a group may be only a fragment of its pathway. Arrows are two-way because the pipeline did not curate directions.

1. L-aspartate:oxygen oxidoreductase, EC 1.4.3.16
   H(+) + hydrogen peroxide + Iminoaspartate ⇌ dioxygen + L-aspartate(1-)  (intracellular)
   Genes: VCD_001886

2. L-aspartate:NADP+ oxidoreductase (deaminating), EC 1.4.1.21
   H(+) + H(+) + Iminoaspartate + NADPH ⇌ L-aspartate(1-) + NADP(+)  (intracellular)
   Genes: VCD_001886

3. L-aspartate:NAD+ oxidoreductase (deaminating), EC 1.4.1.21
   H(+) + H(+) + NADH(2-) + Iminoaspartate ⇌ L-aspartate(1-) + NAD(+)  (intracellular)
   Genes: VCD_001886

4. deamido-NAD+:ammonia ligase (AMP-forming), EC 6.3.1.5, 6.3.5.1
   H(+) + diphosphate(3-) + AMP + NAD(+) ⇌ NH4(+) + ATP + deamido-NAD(2-)  (intracellular)
   Genes: VCD_000045

5. Deamino-NAD+ nucleotidohydrolase, EC 3.6.1.22, 3.6.1.9
   H2O + deamido-NAD(2-) ⇌ 2 H(+) + AMP + nicotinate beta-D-ribonucleotide  (intracellular)
   Genes: VCD_001293

6. Nicotinate-nucleotide:pyrophosphate phosphoribosyltransferase (carboxylating), EC 2.4.2.19
   2 H(+) + 5-phosphoribosyl diphosphate + quinolinate(2-) ⇌ diphosphate(3-) + CO(2) + nicotinate beta-D-ribonucleotide  (intracellular)
   Genes: VCD_001933

7. Nicotinate D-ribonucleotide phosphohydrolase, EC 3.1.3.5
   nicotinate beta-D-ribonucleotide + H2O ⇌ beta-D-ribosylnicotinate + phosphate  (intracellular)
   Genes: VCD_000782 or VCD_001074 or VCD_002204 or VCD_002389

8. Nicotinate D-ribonucleoside:orthophosphate ribosyltransferase, EC 2.4.2.1
   H(+) + nicotinate + alpha-D-ribose 1-phosphate(2-) ⇌ beta-D-ribosylnicotinate + phosphate  (intracellular)
   Genes: VCD_000184 or VCD_002001

9. ATP:nicotinamide-nucleotide adenylyltransferase, EC 2.7.7.1, 2.7.7.18
   H(+) + nicotinate beta-D-ribonucleotide + ATP ⇌ diphosphate(3-) + deamido-NAD(2-)  (intracellular)
   Genes: VCD_000044

10. Deamido-NAD+:L-glutamine amido-ligase (AMP-forming), EC 6.3.1.5, 6.3.5.1
   H2O + ATP + deamido-NAD(2-) + L-glutamine zwitterion ⇌ H(+) + diphosphate(3-) + AMP + NAD(+) + L-glutamate  (intracellular)
   Genes: VCD_000045

11. NAD+ phosphohydrolase, EC 3.6.1.22, 3.6.1.9, 6.5.1.2
   H2O + NAD(+) ⇌ 2 H(+) + AMP + beta-nicotinamide D-ribonucleotide  (intracellular)
   Genes: VCD_001293

12. ATP:nicotinamide-nucleotide adenylyltransferase, EC 2.7.7.1, 2.7.7.18
   H(+) + ATP + beta-nicotinamide D-ribonucleotide ⇌ diphosphate(3-) + NAD(+)  (intracellular)
   Genes: VCD_000044

13. ATP:NAD+ 2'-phosphotransferase, EC 2.7.1.23
   H(+) + NADP(+) + ADP ⇌ ATP + NAD(+)  (intracellular)
   Genes: VCD_003475 or VCD_000764 or VCD_000765 or VCD_001608

14. NADPH:NAD+ oxidoreductase, EC 1.6.1.1, 1.6.1.2
   NADPH + NAD(+) ⇌ NADH(2-) + NADP(+)  (intracellular)
   Genes: VCD_001608 or VCD_000764 or VCD_000765 or VCD_003475

15. Nicotinate D-ribonucleotide:diphosphate phosphoribosyltransferase, EC 2.4.2.11
   H(+) + nicotinate + 5-phosphoribosyl diphosphate ⇌ diphosphate(3-) + nicotinate beta-D-ribonucleotide  (intracellular)
   Genes: VCD_000146

16. Nicotinamide ribonucleotide phosphohydrolase, EC 3.1.3.5
   H2O + beta-nicotinamide D-ribonucleotide ⇌ beta-nicotinamide D-riboside + phosphate  (intracellular)
   Genes: VCD_000782 or VCD_001074 or VCD_002204 or VCD_002389

17. N-Ribosylnicotinamide:orthophosphate ribosyltransferase, EC 2.4.2.1
   H(+) + nicotinamide + alpha-D-ribose 1-phosphate(2-) ⇌ beta-nicotinamide D-riboside + phosphate  (intracellular)
   Genes: VCD_000184 or VCD_002001

18. Nicotinamide amidohydrolase, EC 3.5.1.19
   H2O + nicotinamide ⇌ NH4(+) + nicotinate  (intracellular)
   Genes: VCD_000607

19. glycerone phosphate:iminosuccinate alkyltransferase (cyclizing), EC 2.5.1.72
   Iminoaspartate + glycerone phosphate ⇌ 2 H2O + quinolinate(2-) + phosphate  (intracellular)
   Genes: VCD_002543

Subsystem: Nicotinate and nicotinamide metabolism